4-coumarate degradation (anaerobic) in an organism or community that the file does not name
Subsystem of GCA_025147325.1 (dienerlab/2026_strain_course), a genome-scale metabolic model of an organism or community that the file does not name. It holds 6 reactions and 2 genes.

- ATP + CoA + 4-Coumarate => H+ + AMP + PPi + 4-Coumaroyl-CoA in the cytosol. 4-Coumarate:CoA ligase (AMP-forming) (EC 6.2.1.12), encoded by CP102262_1_572.
- ATP + CoA + Caffeate => H+ + AMP + PPi + Caffeoyl-CoA in the cytosol. Caffeate:CoA ligase (AMP-forming) (EC 6.2.1.12), encoded by CP102262_1_572.
- ATP + CoA + Ferulate => H+ + AMP + PPi + Feruloyl-CoA in the cytosol. Ferulate:CoA ligase (AMP-forming) (EC 6.2.1.34), encoded by CP102262_1_558 or CP102262_1_572.
- ATP + CoA + Sinapate => H+ + AMP + PPi + Sinapoyl-CoA in the cytosol. Sinapate:CoA ligase (AMP-forming) (EC 6.2.1.12), encoded by CP102262_1_572.
- ATP + CoA + (E)-Cinnamate => H+ + AMP + PPi + Cinnamoyl-CoA in the cytosol. trans-Cinnamate:CoA ligase (AMP-forming) (EC 6.2.1.12), encoded by CP102262_1_572.
- ATP + CoA + 5-Hydroxyferulate => AMP + PPi + 5-Hydroxyferuloyl-CoA in the cytosol. 4-coumarate:CoA ligase (AMP-forming) (EC 6.2.1.12), encoded by CP102262_1_572.

Genes: CP102262_1_572, CP102262_1_558